Nucleotides in an organism or community that the file does not name
Subsystem of universe_gramneg (cdanielmachado/carveme), a genome-scale metabolic model of an organism or community that the file does not name. It holds 8 reactions.
The model file names no subsystems; reactions are grouped by the subsystem or pathway that their identifiers have in BiGG, VMH, KEGG or MetaCyc, so a group may be only a fragment of its pathway.

1. Adenylate kinase (d form)
   DAMP + DATP <-> 2 DADP  (cytosol)

2. ADPglucose diphosphatase, EC 3.6.1.13, 3.6.1.21, 3.6.1.9
   ADPglucose + H2O -> AMP + D-Glucose 1-phosphate + 2 H+  (cytosol)

3. 3'-Phospho-5'-adenylyl sulfate 3'-phosphohydrolase, EC 3.1.3.7
   H2O + 3'-Phosphoadenylyl sulfate -> Adenosine 5'-phosphosulfate + Phosphate  (cytosol)

4. Adenylate kinase
   CMP + CTP <-> 2 CDP  (cytosol)

5. Adenylate kinase
   CTP + DCMP <-> CDP + DCDP  (cytosol)

6. Nucleoside-diphosphatase (dUDP), EC 3.6.1.23
   DUDP + H2O -> DUMP + H+ + Phosphate  (cytosol)

7. Nucleoside-diphosphate kinase (ATP dIDP), EC 2.7.4.6
   ATP + DIDP; 2'-deoxyinosine-5'-diphosphate(3-) <-> ADP + DITP(4-)  (cytosol)

8. Sulfate adenylyltransferase, EC 2.7.7.4
   ATP + H+ + Sulfate -> Adenosine 5'-phosphosulfate + Diphosphate  (cytosol)